AGORA2 Salmonella enterica subsp enterica serovar Agona str 12 A 06: Glutathione metabolism
Organism: Salmonella enterica subsp enterica serovar Agona str 12 A 06
13 reactions and 24 genes.

- L-cysteinylglycine + H2O → L-cysteine + Glycine in the cytosol. Alanyl Aminopeptidase (Cys-Gly) (EC 3.4.11.1, 3.4.11.2, 3.4.11.23, 3.4.13.-, 3.4.13.18), encoded by (SA12_RS19540 or WP_001018214.1) or SA12_RS20860 or SA12_RS15775 or SA12_RS20680 or SA12_RS07390 or (WP_000133541.1 or SA12_RS09755) or (SA12_RS13580 or SA12_RS07390).
- ATP + L-cysteine + L-glutamate → ADP + gamma-L-Glutamyl-L-cysteine + H+ + phosphate in the cytosol. Gamma-Glutamylcysteine Synthetase (EC 6.3.2.2), encoded by WP_001196911.1 or SA12_RS00015 or WP_000611821.1.
- ATP + gamma-L-Glutamyl-L-cysteine + Glycine → ADP + Reduced glutathione + H+ + phosphate in the cytosol. Glutathione Synthetase (EC 6.3.2.3), encoded by SA12_RS04740 or WP_000593248.1.
- 15(S)-HPETE(1-) + 2 Reduced glutathione ⇌ Oxidized glutathione + H2O + (15S)-15-Hydroxy-5,8,11-cis-13-trans-eicosatetraenoate in the cytosol. Glutathione: 15-HPETE oxidoreductase, encoded by SA12_RS06630 or WP_001181566.1.
- 2 Reduced glutathione + NADP+ ⇌ Oxidized glutathione + H+ + NADPH in the cytosol. glutathione disulfide reductase (EC 1.8.1.7), encoded by SA12_RS08665.
- 2 Reduced glutathione + Hydrogen peroxide → Oxidized glutathione + 2 H2O in the cytosol. Glutathione Peroxidase (EC 1.11.1.9), encoded by (WP_001181566.1 or SA12_RS06630) or (WP_001181566.1 or SA12_RS06630).
- (gamma-Glutamylcysteine)n-glycine + Reduced glutathione ⇌ [Glu(-Cys)]n+1-Gly + Glycine in the cytosol. Glutathione:poly(4-glutamyl-cysteinyl)glycine 4-glutamylcysteinyltransferase, encoded by WP_000805111.1.
- gamma-L-Glutamyl-L-cysteine → 5-oxoprolinate + L-cysteine in the cytosol. (5-L-Glutamyl)-L-Amino-Acid 5-Glutamyltransferase (Cyclizing) (EC 2.3.2.4), encoded by WP_001219167.1.
- 5-oxoprolinate + ATP + 2 H2O → ADP + L-glutamate + H+ + phosphate in the cytosol. 5-Oxoproline Amidohydrolase (ATP-Hydrolysing) (Ir) (EC 3.5.2.9), encoded by SA12_RS04650 or WP_000105550.1.
- L-3-Cyanoalanine + L-glutamate + H+ ⇌ gamma-Glutamyl-beta-cyanoalanine + H2O in the cytosol. (5-Glutamyl)-peptide:amino-acid 5-glutamyltransferase (EC 2.3.2.2), encoded by SA12_RS08895.
- L-3-Cyanoalanine + L-glutamate + 2 H+ → gamma-Glutamyl-3-aminopropiononitrile + CO2 + H2O in the cytosol. (5-Glutamyl)-peptide:amino-acid 5-glutamyltransferase (EC 2.3.2.2), encoded by SA12_RS08895.
- L-cysteinylglycine + L-glutamate → Reduced glutathione + H2O in the cytosol. Gamma-glutamyltransferase (EC 2.3.2.2), encoded by SA12_RS08895.
- N1,N8-Bis(glutathionyl)spermidine + Hydroperoxide ⇌ H2O + ROH + Trypanothione disulfide in the cytosol. trypanothione:hydroperoxide oxidoreductase, encoded by WP_000152297.1 or WP_001068686.1.

Genes: SA12_RS08895, SA12_RS19540, WP_001018214.1, SA12_RS20860, SA12_RS15775, SA12_RS20680, SA12_RS07390, WP_000133541.1, SA12_RS09755, SA12_RS13580, WP_001196911.1, SA12_RS00015, WP_000611821.1, SA12_RS06630, WP_001181566.1, SA12_RS08665, SA12_RS04740, WP_000593248.1, SA12_RS04650, WP_000105550.1, WP_000805111.1, WP_000152297.1, WP_001068686.1, WP_001219167.1